S16_minglc_871_04-11-2021 (andreas-wagner-uzh/community-assembly-2022): Pentose and glucuronate interconversions
Organism: an organism or community that the file does not name
5 reactions.
The model file names no subsystems; reactions are grouped by the subsystem or pathway that their identifiers have in BiGG, VMH, KEGG or MetaCyc, so a group may be only a fragment of its pathway.

reaction | equation | compartment | EC | gene rule | PMID
R01429: D-xylose:NAD+ 1-oxidoreductase | NAD + xyl-D ⇌ NADH + H+ + D-Xylonolactone | cytosol | - | - | -
R00264: 2,5-dioxopentanoate:NADP+ 5-oxidoreductase | H2O + NADP + 2,5-Dioxopentanoate ⇌ NADPH + 2-Oxoglutarate + H+ | cytosol | - | - | -
R02429: D-Xylonate hydro-lyase | D-Xylonate ⇌ H2O + 2-Dehydro-3-deoxy-L-pentonate | cytosol | - | - | -
R07676: rxn07491 | NADP + galctn-L ⇌ NADPH + H+ + galur | cytosol | - | - | -
R02640: L-Gulonate:NAD+ 3-oxidoreductase | NAD + Gulonate ⇌ NADH + H+ + 3dhguln | cytosol | - | - | -